Nucleotide Metabolism in an organism or community that the file does not name
Subsystem of P1_A10 (Mvgnu/glyclact), a genome-scale metabolic model of an organism or community that the file does not name. It holds 7 reactions and 4 genes.
The model file names no subsystems; reactions are grouped by the subsystem or pathway that their identifiers have in BiGG, VMH, KEGG or MetaCyc, so a group may be only a fragment of its pathway.

reaction | equation | compartment | EC | gene rule | PMID
ADPRDP_1: ADPribose diphosphatase | ADPribose + H2O → AMP + Alpha-D-Ribose 5-phosphate + 2 H+ | cytosol | - | BGGIACJH_02214 | -
CMPDAi: CMP deaminase | CMP + H2O + H+ → Ammonium + UMP | cytosol | 3.5.4.12 | BGGIACJH_02202 | -
CTPS1: CTP synthase  NH3 | ATP + Ammonium + UTP → ADP + CTP + 2 H+ + Phosphate | cytosol | 6.3.4.2 | BGGIACJH_00559 | -
MCSNAH: 5-Methylcytosine aminohydrolase | 5-Methylcytosine + H2O + H+ → Ammonium + Thymine | cytosol | 3.5.4.1 | BGGIACJH_03936 | -
PUNP2_1: Purine-nucleoside phosphorylase (Deoxyadenosine) | Deoxyadenosine + Phosphate ⇌ 2-Deoxy-D-ribose 1-phosphate + Adenine | cytosol | - | - | -
PUNP4_1: Purine-nucleoside phosphorylase (Deoxyguanosine) | Deoxyguanosine + Phosphate ⇌ 2-Deoxy-D-ribose 1-phosphate + Guanine | cytosol | - | - | -
PUNP6_1: Purine-nucleoside phosphorylase (Deoxyinosine) | Deoxyinosine + Phosphate ⇌ 2-Deoxy-D-ribose 1-phosphate + Hypoxanthine | cytosol | - | - | -